Peptide metabolism in Helicobacter pylori GAMchJs124i
Subsystem of AGORA2 Helicobacter pylori GAMchJs124i, a genome-scale metabolic model of Helicobacter pylori GAMchJs124i, version 2.01. It holds 18 reactions and 3 genes.
Reactions are grouped by the subsystem they have in other AGORA2 strains.

reaction | equation | compartment | EC | gene rule | PMID
Hydrolysis of L-alanyl-L-aspartate | L-alanyl-L-aspartate + H2O ⇌ L-alanine + L-aspartate | cytoplasm | 3.4.11.23 | HMPREF1434_RS03680 or WP_001976713.1 or HMPREF1434_RS04170 | -
Hydrolysis of L-alanyl-L-glutamine | L-alanyl-L-glutamine + H2O ⇌ L-alanine + L-glutamine | cytoplasm | 3.4.11.23 | WP_001976713.1 or HMPREF1434_RS03680 or HMPREF1434_RS04170 | -
Hydrolysis of L-alanyl-L-glutamate | L-alanyl-L-glutamate + H2O ⇌ L-alanine + L-glutamate | cytoplasm | 3.4.11.23 | WP_001976713.1 or HMPREF1434_RS03680 or HMPREF1434_RS04170 | -
Hydrolysis of L-alanylglycine | L-alanylglycine + H2O ⇌ L-alanine + Glycine | cytoplasm | 3.4.11.23 | WP_001976713.1 or HMPREF1434_RS03680 or HMPREF1434_RS04170 | -
Hydrolysis of L-alanyl-L-histidine | L-alanyl-L-histidine + H2O ⇌ L-alanine + L-histidine | cytoplasm | 3.4.11.23 | WP_001976713.1 or HMPREF1434_RS03680 or HMPREF1434_RS04170 | -
Hydrolysis of L-alanyl-L-leucine | L-alanyl-L-leucine + H2O ⇌ L-alanine + L-leucine | cytoplasm | 3.4.11.23 | HMPREF1434_RS03680 or WP_001976713.1 or HMPREF1434_RS04170 | -
Hydrolysis of L-alanyl-L-threonine | L-alanyl-L-threonine + H2O ⇌ L-alanine + L-threonine | cytoplasm | 3.4.11.23 | HMPREF1434_RS03680 or WP_001976713.1 or HMPREF1434_RS04170 | -
Hydrolysis of L-methionyl-L-alanine | H2O + L-methionyl-L-alanine ⇌ L-alanine + L-methionine | cytoplasm | 3.4.11.23 | HMPREF1434_RS03680 or WP_001976713.1 or HMPREF1434_RS04170 | -
Hydrolysis of Glycyl-L-methionine | Glycyl-L-methionine + H2O ⇌ Glycine + L-methionine | cytoplasm | 3.4.11.23 | WP_001976713.1 or HMPREF1434_RS03680 or HMPREF1434_RS04170 | -
Hydrolysis of Glycyl-L-asparagine | Glycyl-L-asparagine + H2O ⇌ L-asparagine + Glycine | cytoplasm | 3.4.11.23 | WP_001976713.1 or HMPREF1434_RS03680 or HMPREF1434_RS04170 | -
Hydrolysis of Glycyl-L-aspartate | Glycyl-L-aspartate + H2O ⇌ L-aspartate + Glycine | cytoplasm | 3.4.11.23 | WP_001976713.1 or HMPREF1434_RS03680 or HMPREF1434_RS04170 | -
Hydrolysis of Glycyl-L-glutamine | Glycyl-L-glutamine + H2O ⇌ L-glutamine + Glycine | cytoplasm | 3.4.11.23 | HMPREF1434_RS03680 or WP_001976713.1 or HMPREF1434_RS04170 | -
Hydrolysis of Glycyl-L-glutamate | Glycyl-L-glutamate + H2O ⇌ L-glutamate + Glycine | cytoplasm | 3.4.11.23 | WP_001976713.1 or HMPREF1434_RS03680 or HMPREF1434_RS04170 | -
Hydrolysis of Glycylleucine | Glycylleucine + H2O ⇌ Glycine + L-leucine | cytoplasm | 3.4.11.2 | WP_001976713.1 or HMPREF1434_RS03680 or HMPREF1434_RS04170 | -
Hydrolysis of Glycylphenylalanine | Glycylphenylalanine + H2O ⇌ Glycine + L-phenylalanine | cytoplasm | 3.4.11.2 | HMPREF1434_RS03680 or WP_001976713.1 or HMPREF1434_RS04170 | -
Hydrolysis of Prolylglycine | Glycylproline + H2O ⇌ Glycine + L-proline | cytoplasm | 3.4.13.18 | HMPREF1434_RS03680 or WP_001976713.1 or HMPREF1434_RS04170 | -
Hydrolysis of Glycyl-L-tyrosine | Glycyl-L-tyrosine + H2O ⇌ Glycine + L-tyrosine | cytoplasm | 3.4.11.23 | WP_001976713.1 or HMPREF1434_RS03680 or HMPREF1434_RS04170 | -
Gly-Cys aminopeptidase | Gly-Cys + H2O → L-cysteine + Glycine | cytoplasm | - | WP_001976713.1 or HMPREF1434_RS03680 or HMPREF1434_RS04170 | -